tRNA charging in Isoalcanivorax pacificus
Subsystem of Alcanivorax-pacificus (paromita98/RECONSTRUCTION-OF-GENOME-SCALE-METABOLIC-MODEL), a genome-scale metabolic model of Isoalcanivorax pacificus. It holds 20 reactions and 21 genes.

1. L-Tyrosine:tRNA(Tyr) ligase (AMP-forming) (rxn06280_c0), EC 6.1.1.1
   ATP + L-Tyrosine + tRNA(Tyr) <=> PPi + H+ + AMP + L-Tyrosyl-tRNA(Tyr)  (cytosol)
   Genes: NZ_CP004387_1_567416_568597

2. L-Alanine:tRNA(Ala) ligase (AMP-forming) (rxn06300_c0), EC 6.1.1.7
   ATP + L-Alanine + tRNA(Ala) <=> PPi + H+ + AMP + L-Alanyl-tRNA  (cytosol)
   Genes: NZ_CP004387_1_2539747_2537162

3. L-Arginine:tRNA(Arg) ligase (AMP-forming) (rxn06432_c0), EC 6.1.1.19
   ATP + L-Arginine + tRNA(Arg) <=> PPi + H+ + AMP + L-Arginyl-tRNA  (cytosol)
   Genes: NZ_CP004387_1_341579_339831

4. L-Asparagine:tRNA(Asn) ligase (AMP-forming) (rxn06434_c0), EC 6.1.1.22
   ATP + L-Asparagine + tRNA(Asn) <=> PPi + H+ + AMP + Asn-tRNA(Asn)  (cytosol)

5. L-Cysteine:tRNA(Cys) ligase (AMP-forming) (rxn06435_c0), EC 6.1.1.16
   ATP + L-Cysteine + tRNA(Cys) <=> PPi + H+ + AMP + L-Cysteinyl-tRNA(Cys)  (cytosol)
   Genes: NZ_CP004387_1_3449187_3450560

6. L-Glutamine:tRNA(Gln) ligase (AMP-forming) (rxn06437_c0), EC 6.1.1.18
   ATP + L-Glutamine + tRNA(Gln) <=> PPi + H+ + AMP + Gln-tRNA(Gln)  (cytosol)
   Genes: NZ_CP004387_1_2201162_2199510

7. Glycine:tRNA(Gly) ligase (AMP-forming) (rxn06438_c0), EC 6.1.1.14
   ATP + Glycine + tRNA(Gly) => PPi + H+ + AMP + Glycyl-tRNA(Gly)  (cytosol)
   Genes: NZ_CP004387_1_11083_9137 and NZ_CP004387_1_12105_11221

8. L-Histidine:tRNA(His) ligase (AMP-forming) (rxn06439_c0), EC 6.1.1.21
   ATP + L-Histidine + tRNA(His) <=> PPi + H+ + AMP + L-Histidyl-tRNA(His)  (cytosol)
   Genes: NZ_CP004387_1_798863_800119

9. L-Isoleucine:tRNA(Ile) ligase (AMP-forming) (rxn06440_c0), EC 6.1.1.5
   ATP + L-Isoleucine + tRNA(Ile) => PPi + H+ + AMP + L-Isoleucyl-tRNA(Ile)  (cytosol)
   Genes: NZ_CP004387_1_680476_683301 or NZ_CP004387_1_754721_751959

10. L-Leucine:tRNA(Leu) ligase (AMP-forming) (rxn06441_c0), EC 6.1.1.4
   ATP + L-Leucine + tRNA(Leu) <=> PPi + H+ + AMP + L-Leucyl-tRNA  (cytosol)
   Genes: NZ_CP004387_1_3091568_3094006

11. L-Methionine:tRNAMet ligase (AMP-forming) (rxn06443_c0), EC 6.1.1.10
   ATP + L-Methionine + tRNA(Met) <=> PPi + H+ + AMP + L-Methionyl-tRNA  (cytosol)
   Genes: NZ_CP004387_1_2668583_2670625

12. L-Phenylalanine:tRNA(Ala) ligase (AMP-forming) (rxn06444_c0), EC 6.1.1.20
   ATP + L-Phenylalanine + tRNA(Phe) <=> PPi + H+ + AMP + L-Phenylalanyl-tRNA(Phe)  (cytosol)
   Genes: NZ_CP004387_1_2305736_2303361 and NZ_CP004387_1_2306854_2305841

13. L-Proline:tRNA(Pro) ligase (AMP-forming) (rxn06445_c0), EC 6.1.1.15
   ATP + L-Proline + tRNA(Pro) <=> PPi + 2 H+ + AMP + L-Prolyl-tRNA(Pro)  (cytosol)
   Genes: NZ_CP004387_1_1397248_1395539

14. L-Serine:tRNA(Ser) ligase (AMP-forming) (rxn06446_c0), EC 6.1.1.11
   ATP + L-Serine + tRNA(Ser) <=> PPi + 2 H+ + AMP + L-Seryl-tRNA(Ser)  (cytosol)
   Genes: NZ_CP004387_1_2002970_2004247

15. L-Threonine:tRNA(Thr) ligase (AMP-forming) (rxn06447_c0), EC 6.1.1.3
   ATP + L-Threonine + tRNA(Thr) <=> PPi + 2 H+ + AMP + L-Threonyl-tRNA(Thr)  (cytosol)
   Genes: NZ_CP004387_1_3446838_3448709

16. L-Tryptophan -tRNA(Trp) ligase (AMP-forming) (rxn06448_c0), EC 6.1.1.2
   ATP + L-Tryptophan + tRNA(Trp) => PPi + H+ + AMP + L-Tryptophanyl-tRNA(Trp)  (cytosol)
   Genes: NZ_CP004387_1_1718989_1720155

17. L-Valine:tRNAVal ligase (AMP-forming) (rxn06449_c0), EC 6.1.1.9
   ATP + L-Valine + tRNA(Val) <=> PPi + H+ + AMP + L-Valyl-tRNA(Val)  (cytosol)
   Genes: NZ_CP004387_1_680476_683301 or NZ_CP004387_1_754721_751959

18. L-Aspartate:tRNA(Asp) ligase (AMP-forming) (rxn06936_c0), EC 6.1.1.23
   ATP + L-Aspartate + tRNA(Asp) <=> PPi + H+ + AMP + L-Aspartyl-tRNA(Asp)  (cytosol)
   Genes: NZ_CP004387_1_1410943_1412700

19. L-Glutamate:tRNA(Glu) ligase (AMP-forming) (rxn06937_c0), EC 6.1.1.17
   ATP + L-Glutamate + tRNA-Glu => PPi + H+ + AMP + L-Glutamyl-tRNA-Glu  (cytosol)
   Genes: NZ_CP004387_1_1770177_1771316

20. Lysyl-tRNA synthetase (rxn08857_c0), EC 6.1.1.6
   ATP + L-Lysine + tRNA(Lys) <=> PPi + H+ + AMP + L-Lysine-tRNA (Lys)  (cytosol)
   Genes: NZ_CP004387_1_2844831_2843362